Polyketide sugar unit biosynthesis - Corynebacterium diphtheriae INCA 402
KEGG pathway cdh00523
Organism: Corynebacterium diphtheriae INCA 402 (Prokaryotes > Bacteria > Actinomycetota > Corynebacterium)
Projected from a reference pathway through KEGG orthologs, so not all of it need apply to this organism.
Class: Metabolism > Metabolism of terpenoids and polyketides

[dTDP-L-Rha biosynthesis, Glc-1P => dTDP-L-Rha (module M00793, complete in this genome)]
(1) D-Glucose 1-phosphate => dTDP-glucose. dTTP + D-Glucose 1-phosphate <=> Diphosphate + dTDP-glucose (R02328, EC 2.7.7.24). Catalysed by glucose-1-phosphate thymidylyltransferase: rmlA (CDB402_0278).
(2) dTDP-glucose => dTDP-4-oxo-6-deoxy-D-glucose. dTDP-glucose <=> dTDP-4-oxo-6-deoxy-D-glucose + H2O (R06513, EC 4.2.1.46). Catalysed by dTDP-glucose 4,6-dehydratase: rmlB (CDB402_0280).
(3) dTDP-4-oxo-6-deoxy-D-glucose <=> dTDP-4-dehydro-beta-L-rhamnose (R06514, EC 5.1.3.13). Catalysed by dTDP-4-dehydrorhamnose 3,5-epimerase/reductase: rmlD (CDB402_0279).
(4) dTDP-4-dehydro-beta-L-rhamnose => dTDP-L-rhamnose. dTDP-L-rhamnose + NADP+ <=> dTDP-4-dehydro-beta-L-rhamnose + NADPH + H+ (R02777, EC 1.1.1.133). Catalysed by dTDP-4-dehydrorhamnose 3,5-epimerase/reductase: rmlD.

[Modules complete in this genome]
  dTDP-L-Rha biosynthesis, Glc-1P => dTDP-L-Rha (M00793)
